Lysine biosynthesis in Hoylesella buccalis ATCC 35310
Subsystem of 679190.3 (emmamglass/bacterialvaginosis_interactions), a genome-scale metabolic model of Hoylesella buccalis ATCC 35310. It holds 8 reactions and 11 genes.
The model file names no subsystems; reactions are grouped by the subsystem or pathway that their identifiers have in BiGG, VMH, KEGG or MetaCyc, so a group may be only a fragment of its pathway.
Identifiers like smur:BWP33_05770 are KEGG genes, often of other species, which seem to stand in for this genome's matching genes.

reaction | equation | compartment | EC | gene rule | PMID
rxn02011_c: Udp-N-Acetylmuramoyl-L-Alanyl-D-Glutamate:(L)-Meso-2,6-Diaminoheptanedioate Gamma-Ligase (Adp-Forming) | meso-2,6-Diaminopimelate + ATP + UDP-N-acetylmuramoyl-L-alanyl-D-glutamate -> UDP-N-acetylmuramoyl-L-alanyl-D-gamma-glutamyl-meso-2-6-diaminopimelate + ADP + Phosphate + H+ | cytosol | 6.3.2.13 | smur:BWP33_05770 or pdt:Prede_0103 | -
rxn13914_c: UDP-N-acetylmuramoyl-L-alanyl-D-glutamyl-meso-2,6-diaminopimeloyl-D-alanyl-D-alanine synthetase | Ala-Ala + ATP + UDP-N-acetylmuramoyl-L-alanyl-D-gamma-glutamyl-meso-2-6-diaminopimelate <-> UDP-N-acetylmuramoyl-L-alanyl-D-glutamyl-6-carboxy-L-lysyl-D-alanyl- D-alanine + ADP + Phosphate + H+ | cytosol | 6.3.2.10, 6.3.2.15 | peo:AS203_10030 or thu:AC731_011185 or hmo:HM1_1592 | -
rxn27788_c: DAP-decarboxylase | H+ + meso-2,6-Diaminopimelate -> L-Lysine + CO2 | cytosol | 4.1.1.20 | pmz:HMPREF0659_A5894 or pru:PRU_0479 | -
rxn00510_c: N6-(L-1,3-Dicarboxypropyl)-L-Lysine:Nad+ Oxidoreductase (L-Lysine-Forming) | Saccharopine + H2O + NAD <-> NADH + 2-Oxoglutarate + L-Lysine + H+ | cytosol | 1.5.1.7 | peo:AS203_09670 | -
rxn24414_c: Ll-Dap Aminotransferase | LL-2,6-Diaminopimelate + 2-Oxoglutarate -> H2O + L-Glutamate + H+ + tetrahydrodipicolinate | cytosol | 2.6.1.83 | pdn:HMPREF9137_1470 | -
rxn27816_c: (S)-2,3,4,5-tetrahydropyridine-2,6-dicarboxylate:NAD(P)+ oxidoreductase | tetrahydrodipicolinate + NAD <-> Dihydrodipicolinate + NADH + H+ | cytosol | 1.3.1.26 | pdn:HMPREF9137_0605 | -
rxn27815_c: (S)-2,3,4,5-tetrahydropyridine-2,6-dicarboxylate:NAD(P)+ oxidoreductase | NADP + tetrahydrodipicolinate <-> NADPH + H+ + Dihydrodipicolinate | cytosol | 1.3.1.26 | pdn:HMPREF9137_0605 | -
rxn01991_c: meso-2,6-diaminoheptanedioate:NADP+ oxidoreductase (deaminating) | H2O + NADP + meso-2,6-Diaminopimelate <-> L-2-Amino-6-oxopimelate + NADPH + NH3 + H+ | cytosol | 1.4.1.16 | peo:AS203_07010 | -

Genes: pdn:HMPREF9137_0605, smur:BWP33_05770, pdt:Prede_0103, pmz:HMPREF0659_A5894, pru:PRU_0479, peo:AS203_10030, thu:AC731_011185, hmo:HM1_1592, pdn:HMPREF9137_1470, peo:AS203_09670, peo:AS203_07010